Path2Models BMID000000140216: Sulfur metabolism
Organism: Staphylococcus aureus (strain bovine RF122 / ET3-1)
7 reactions and 12 genes.
The model assigns no subsystems; reactions are grouped by the KEGG pathway of their KEGG reaction, so a group may be only a fragment of its pathway. Arrows are two-way because the pipeline did not curate directions.

1. O3-acetyl-L-serine:hydrogen-sulfide 2-amino-2-carboxyethyltransferase (MNXR30965_i), EC 2.5.1.47, 2.5.1.49, 2.5.1.65, 4.2.99.8
   acetate + L-cysteine zwitterion <-> O-acetyl-L-serine zwitterion + hydrogen sulfide  (intracellular)
   Genes: SAB0055 or SAB0409 or SAB0462 or MetaCyc_GJVS_57_MONOMER or MetaCyc_GJVS_411_MONOMER or MetaCyc_GJVS_468_MONOMER
   KEGG R00897

2. acetyl-CoA:L-serine O-acetyltransferase (MNXR4808_i), EC 2.3.1.30
   CoA + O-acetyl-L-serine zwitterion <-> acetyl-CoA(4-) + L-serine  (intracellular)
   Genes: SAB0479 or MetaCyc_GJVS_498_MONOMER
   KEGG R00586

3. O4-succinyl-L-homoserine:hydrogen sulfide S-(3-amino-3-carboxypropyl)transferase (MNXR32404_i), EC 2.5.1.-, 2.5.1.48, 4.2.99.9
   O-succinyl-L-homoserinate(1-) + hydrogen sulfide <-> homocysteine zwitterion + succinate(2-)  (intracellular)
   Genes: SAB0309c or SAB0410
   KEGG R01288

4. hydrogen-sulfide:NADP+ oxidoreductase (MNXR32737_i), EC 1.8.1.2, 1.8.2.2
   3 H2O + 3 NADP(+) + hydrogen sulfide <-> 3 H(+) + 3 NADPH + HSO(3)(-)  (intracellular)
   Genes: SAB2494c or MetaCyc_GJVS_2567_MONOMER
   KEGG R00858

5. Hydrogen-sulfide:ferredoxin oxidoreductase (MNXR56739_i), EC 1.8.7.1
   8 H(+) + 3 reduced ferredoxin + HSO(3)(-) <-> 3 oxidized ferredoxin + 3 H2O + hydrogen sulfide  (intracellular)
   Genes: SAB2494c
   KEGG R00859

6. hydrogen-sulfide:acceptor oxidoreductase (MNXR56720_i), EC 1.8.99.1
   3 H2O + hydrogen sulfide + an oxidized electron acceptor <-> 6 H(+) + AH2 + HSO(3)(-)  (intracellular)
   Genes: SAB2494c
   KEGG R00861

7. adenosine 3',5'-bisphosphate,sulfite:oxidized-thioredoxin oxidoreductase (3'-phosphoadenosine-5'-phosphosulfate -forming) (MNXR4102_i), EC 1.8.4.8
   H(+) + thioredoxin disulfide + adenosine 3',5'-bisphosphate + HSO(3)(-) <-> thioredoxin + 3'-phosphoadenosine-5'-phosphosulfate  (intracellular)
   KEGG R02021